511145.12.PATRIC.KEGGprot.bhi (csbl/cdifficile_diet_interactions): beta-Alanine metabolism
Organism: an organism or community that the file does not name
7 reactions and 14 genes.
The model file names no subsystems; reactions are grouped by the subsystem or pathway that their identifiers have in BiGG, VMH, KEGG or MetaCyc, so a group may be only a fragment of its pathway.
Gene identifiers with a prefix, such as dex:HWD60_13890, appear to be sequence matches in KEGG and can belong to other species.

1. 3-Hydroxypropionyl-CoA hydro-lyase (rxn32064_c), EC 4.2.1.116, 4.2.1.17
   3-Hydroxypropanoyl-CoA ⇌ Acrylyl-CoA + H2O  (cytosol)
   Genes: dex:HWD60_13890 or eco:b3846 or eco:b2341 or eco:b1393

2. Propanoyl-Coa:(Acceptor) 2,3-Oxidoreductase (rxn32155_c), EC 1.3.99.3
   Acrylyl-CoA + FADH2 → FAD + Propionyl-CoA  (cytosol)
   Genes: src:M271_48980 or mmi:MMAR_4741

3. L-Aspartate 1-Carboxy-Lyase (Beta-Alanine-Forming) (rxn00346_c), EC 4.1.1.11, 4.1.1.15
   L-Aspartate + H+ → beta-Alanine + CO2  (cytosol)
   Genes: eco:b3517 or eco:b0131 or eco:b1493

4. 3-Aminopropanoate:2-oxoglutarate aminotransferase (rxn28267_c), EC 2.6.1.19, 2.6.1.55
   beta-Alanine + 2-Oxoglutarate ⇌ L-Glutamate + 3-Oxopropanoate  (cytosol)
   Genes: eco:b2662 or eco:b1302

5. Pantoate:Beta-Alanine Ligase (Amp-Forming) (rxn35352_c), EC 6.3.2.1
   ATP + beta-Alanine + Pantoate → PAN + PPi + AMP + 2 H+  (cytosol)
   Genes: eco:b0133

6. Malonyl-CoA Decarboxylase (rxn32740_c), EC 4.1.1.9
   H+ + Malonyl-CoA → CO2 + Acetyl-CoA  (cytosol)
   Genes: sme:SMa0151

7. Primary-Amine Oxidase (rxn33822_c), EC 1.4.3.21, 1.4.3.22, 1.4.3.6
   1,3-Propanediamine + H2O + O2 → 3-Aminopropanal + NH3 + H2O2  (cytosol)
   Genes: eco:b1386